One subsystem of Heriocheircanceri (maureencarey/paradigm), a genome-scale metabolic model of an organism or community that the file does not name: 3 reactions and 2 genes.
The model file names no subsystems; reactions are grouped by the subsystem or pathway that their identifiers have in BiGG, VMH, KEGG or MetaCyc, so a group may be only a fragment of its pathway.

1. Glycolipid 1 2 alpha D mannosyltransferase  Golgi apparatus, EC 2.4.1.131
   GDP-D-mannose [cytoplasm] + alpha D mannosyl 2 beta D mannosyl diacetylchitobiosyldiphosphodolichol [golgi apparatus] → GDP [cytoplasm] + H+ [cytoplasm] + alpha D mannosyl 3 beta D mannosyl diacetylchitodiphosphodolichol [golgi apparatus]
   Genes: A0H76_2526-t39_1-p1

2. Glycolipid 1 2 alpha D mannosyltransferase  Golgi apparatus, EC 2.4.1.131
   GDP-D-mannose [cytoplasm] + alpha D mannosyl 3 beta D mannosyl diacetylchitodiphosphodolichol [golgi apparatus] → GDP [cytoplasm] + H+ [cytoplasm] + alpha D Mannosyl 4 beta D mannosyl diacetylchitobiosyldiphosphodolichol [golgi apparatus]
   Genes: A0H76_2526-t39_1-p1

3. Dolichyl phosphate mannose  protein mannosyltransferase  endoplasmic reticular
   Dolichyl phosphate D mannose → Dolichol phosphate C15H27O4P + H+ + Mannan  (cytoplasm)
   Genes: (A0H76_1130-t39_1-p1 and A0H76_1130-t39_1-p1) or A0H76_1130-t39_1-p1

Genes: A0H76_2526-t39_1-p1, A0H76_1130-t39_1-p1

Subsystem: Glycoprotein Metabolism